One subsystem of Faecimonas_gallistercoris_corn_gapFilled_adapted (ParkinsonLab/Chicken_microbiome), a genome-scale metabolic model of an organism or community that the file does not name: 22 reactions and 10 genes.

reaction | equation | compartment | EC | gene rule | PMID
acetaldehyde:NAD+ oxidoreductase (CoA-acetylating) | NAD + CoA + Acetaldehyde <=> H+ + NADH + Acetyl-CoA | cytosol | 1.2.1.10 | k141_355_5722_8274 | -
2-phospho-D-glycerate hydro-lyase (phosphoenolpyruvate-forming) | 2-Phospho-D-glycerate <=> H2O + Phosphoenolpyruvate | cytosol | 4.2.1.11 | k141_346_21141_22346 | -
ATP:pyruvate 2-O-phosphotransferase | H+ + ADP + Phosphoenolpyruvate => ATP + Pyruvate | cytosol | 2.7.1.40 | k141_396_14460_13048 | -
(S)-Lactate:NAD+ oxidoreductase | NAD + L-Lactate <=> H+ + Pyruvate + NADH | cytosol | 1.1.1.27 | k141_353_10348_11259 | -
GTP:pyruvate 2-O-phosphotransferase | H+ + Phosphoenolpyruvate + GDP => Pyruvate + GTP | cytosol | 2.7.1.40 | k141_396_14460_13048 | -
CTP:pyruvate 2-O-phosphotransferase | H+ + Phosphoenolpyruvate + CDP => Pyruvate + CTP | cytosol | 2.7.1.40 | k141_396_14460_13048 | -
UTP:pyruvate 2-O-phosphotransferase | H+ + UDP + Phosphoenolpyruvate => Pyruvate + UTP | cytosol | 2.7.1.40 | k141_396_14460_13048 | -
ITP:pyruvate 2-O-phosphotransferase | H+ + Phosphoenolpyruvate + IDP => Pyruvate + ITP | cytosol | 2.7.1.40 | k141_396_14460_13048 | -
dATP:pyruvate 2-O-phosphotransferase | H+ + Phosphoenolpyruvate + dADP => Pyruvate + dATP | cytosol | 2.7.1.40 | k141_396_14460_13048 | -
dGTP:pyruvate 2-O-phosphotransferase | H+ + Phosphoenolpyruvate + dGDP => Pyruvate + dGTP | cytosol | 2.7.1.40 | k141_396_14460_13048 | -
NTP:pyruvate O2-phosphotransferase | H+ + Phosphoenolpyruvate + NDP => Pyruvate + NTP | cytosol | 2.7.1.40 | k141_396_14460_13048 | -
D-glucose-6-phosphate aldose-ketose-isomerase | D-glucose-6-phosphate <=> D-fructose-6-phosphate | cytosol | 5.3.1.9 | k141_371_43984_45051 | -
beta-D-Glucose 6-phosphate ketol-isomerase | beta-D-Glucose 6-phosphate <=> D-fructose-6-phosphate | cytosol | 5.3.1.9 | k141_371_43984_45051 | -
D-Glyceraldehyde-3-phosphate:NAD+ oxidoreductase(phosphorylating) | Phosphate + NAD + Glyceraldehyde3-phosphate <=> H+ + NADH + 1,3-Bisphospho-D-glycerate | cytosol | 1.2.1.12 | k141_401_24429_25421 | -
ATP:3-phospho-D-glycerate 1-phosphotransferase | ATP + 3-Phosphoglycerate <=> ADP + 1,3-Bisphospho-D-glycerate | cytosol | 2.7.2.3 | k141_401_25512_26678 | -
butanal:NAD+ oxidoreductase (CoA-acylating) | NAD + CoA + Butanal <=> H+ + NADH + Butyryl-CoA | cytosol | 1.2.1.57 | k141_355_5752_8268 | -
2-Phospho-D-glycerate 2,3-phosphomutase | 2-Phospho-D-glycerate <=> 3-Phosphoglycerate | cytosol | 5.4.2.12 | k141_401_31743_33230 | -
Propane-1,3-diol:NAD+ 1-oxidoreductase | H+ + NADH + Propanal <=> NAD + Optal | cytosol | 1.1.1.202 | k141_318_13457_12309 or k141_355_5722_8274 | -
alpha-D-Glucose 6-phosphate ketol-isomerase | D-glucose-6-phosphate <=> beta-D-Glucose 6-phosphate | cytosol | 5.3.1.9 | k141_371_43984_45051 | -
3-Mercaptolactate:NAD+ oxidoreductase | NAD + 3-Mercaptolactate <=> H+ + NADH + Mercaptopyruvate | cytosol | 1.1.1.27 | k141_353_10348_11259 | -
3-Phospho-D-erythronate hydro-lyase | 3-Phospho-D-erythronate <=> H2O + Phosphoenol-4-deoxy-3-tetrulosonate | cytosol | 4.2.1.11 | k141_346_21141_22346 | -
alpha-D-Glucose 6-phosphate ketol-isomerase | 6-O-phosphonato-alpha-D-glucopyranose <=> 6-O-phosphonato-beta-D-fructofuranose | cytosol | 5.3.1.9 | k141_371_43984_45051 | -

Subsystem: heterolactic fermentation